PS_utrecht_gapfilled_RCH2-sucrose (NJPBioInfoProjects/bf768_final_project_psimiae_database): Exchange and demand reactions
Organism: an organism or community that the file does not name
77 reactions.

Boundary reactions, cytosol, enters the system: RNA transcription.
Boundary reactions, extracellular space, both ways: Spermidine; ocdca; L-Cysteine; O2; L-Glutamine; Fe-enterochlin; Cbl; Riboflavin; Zn2+; Uracil; D-Fructose; Arsenite; Enterobactin; fe3; L-Phenylalanine; D-Methionine; Thiamin; Methanol; L-Threonine; L-Arginine; L-Methionine; H+; Niacin; L-Valine; CO2; Heme; Sulfate; Citrate; 4-Hydroxybenzoate; L-Tyrosine; L-Asparagine; NH3; Myristic acid; BIOT; L-Lactate; S-Adenosyl-L-methionine; Phosphate; Cl-; Allantoin; Na+; Palmitate; Mg; 2-Oxoglutarate; Mn2+; Co2+; Arsenate; L-Lysine; Glycine; Ca2+; D-Glucose; L-Methionine S-oxide; H2O; L-Isoleucine; L-Tryptophan; Pyridoxal; Nitrate; Putrescine; L-Aspartate; L-Leucine; L-methionine R-oxide; Cytosine; ABEE; L-Histidine; L-Alanine; L-Glutamate; Cu2+; Folate; Nitrite; L-Serine; PAN; Phosphonate; Sucrose; K+; L-Proline; Acetate.
Boundary reactions, cytosol, leaves the system: Biomass.